SRR9222422.asm1 (Gibbons-Lab/2021_microbiome_course_data): Membrane bioenergetics
Organism: an organism or community that the file does not name
4 reactions and 5 genes.
The model file names no subsystems; reactions are grouped by the subsystem or pathway that their identifiers have in BiGG, VMH, KEGG or MetaCyc, so a group may be only a fragment of its pathway.

reaction | equation | compartment | EC | gene rule | PMID
FMNRy: FMN reductase  NADPH dependent | FMN C17H19N4O9P + H+ + NADPH => Flavin mononucleotide reduced C17H21N4O9P + NADP+ | cytosol | - | - | -
CYTB_B2: Menaquinol oxidase  71 protons | 2 H+ [cytosol] + Menaquinol 7 [cytosol] + 0.5 O2 [cytosol] => H2O [cytosol] + 2 H+ [extracellular space] + Menaquinone 7 [cytosol] | several | - | k79_46_95 and k79_46_96 | -
NADH4: NADH dehydrogenase  Menaquinone 7  no proton | H+ + Menaquinone 7 + NADH => Menaquinol 7 + NAD+ | cytosol | - | k79_107_78 | -
NTR3B: Nitrate reductase | 2 H+ [cytosol] + Menaquinol 7 [cytosol] + Nitrate [cytosol] => H2O [cytosol] + 2 H+ [extracellular space] + Menaquinone 7 [cytosol] + Nitrite [cytosol] | several | - | k79_31_16 or (k79_31_16 and k79_46_86) | -